tropane alkaloids biosynthesis in an organism or community that the file does not name
Subsystem of filtered-Reactions.tbl (DriesClose/Validation-PaRMMoSaHN), a genome-scale metabolic model of an organism or community that the file does not name. It holds 3 reactions and 3 genes.

1. L-Phenylalanine:2-oxoglutarate aminotransferase (rxn00493_c0), EC 2.6.1.1, 2.6.1.57, 2.6.1.27
   2-Oxoglutarate + L-Phenylalanine <-> L-Glutamate + Phenylpyruvate  (cytosol)
   Genes: BCPNCO_02110 or BCPNCO_09390 or BCPNCO_12185

2. L-Tyrosine:2-oxoglutarate aminotransferase (rxn00527_c0), EC 2.6.1.1
   2-Oxoglutarate + L-Tyrosine <-> L-Glutamate + p-hydroxyphenylpyruvate  (cytosol)
   Genes: BCPNCO_02110 or BCPNCO_09390 or BCPNCO_12185

3. L-arogenate:2-oxoglutarate aminotransferase (rxn01270_c0), EC 2.6.1.78
   Oxaloacetate + Pretyrosine <-> L-Aspartate + Prephenate  (cytosol)
   Genes: BCPNCO_02110 or BCPNCO_09390 or BCPNCO_12185